One subsystem of CC (cumbof/muODE), a genome-scale metabolic model of an organism or community that the file does not name: 63 reactions and 12 genes.

1. ATP:D-glucose 6-phosphotransferase, EC 2.7.1.1, 2.7.1.2
   D-Glucose + ATP => H+ + ADP + D-glucose-6-phosphate  (cytosol)
   Genes: CP102277_1_2182

2. D-glucose-6-phosphate aldose-ketose-isomerase, EC 5.3.1.9
   D-glucose-6-phosphate <=> D-fructose-6-phosphate  (cytosol)
   Genes: CP102277_1_2730

3. sedoheptulose-7-phosphate:D-glyceraldehyde-3-phosphate glyceronetransferase, EC 2.2.1.2
   Glyceraldehyde3-phosphate + Sedoheptulose7-phosphate <=> D-fructose-6-phosphate + D-Erythrose4-phosphate  (cytosol)
   Genes: CP102277_1_3002

4. beta-D-Glucose 6-phosphate ketol-isomerase, EC 5.3.1.9
   beta-D-Glucose 6-phosphate <=> D-fructose-6-phosphate  (cytosol)
   Genes: CP102277_1_2730

5. alpha-D-Glucose 6-phosphate ketol-isomerase, EC 5.3.1.9
   D-glucose-6-phosphate <=> beta-D-Glucose 6-phosphate  (cytosol)
   Genes: CP102277_1_2730

6. ATP:acetate phosphotransferase, EC 2.7.2.1
   ATP + Acetate <=> ADP + Acetylphosphate  (cytosol)
   Genes: CP102277_1_1346

7. 2-phospho-D-glycerate hydro-lyase (phosphoenolpyruvate-forming), EC 4.2.1.11
   2-Phospho-D-glycerate <=> H2O + Phosphoenolpyruvate  (cytosol)

8. ATP:pyruvate 2-O-phosphotransferase, EC 2.7.1.40
   H+ + ADP + Phosphoenolpyruvate => Pyruvate + ATP  (cytosol)
   Genes: CP102277_1_1327

9. (S)-Lactate:NAD+ oxidoreductase, EC 1.1.1.27
   NAD + L-Lactate <=> H+ + Pyruvate + NADH  (cytosol)
   Genes: CP102277_1_2716

10. GTP:pyruvate 2-O-phosphotransferase, EC 2.7.1.40
   H+ + Phosphoenolpyruvate + GDP => Pyruvate + GTP  (cytosol)
   Genes: CP102277_1_1327

11. CTP:pyruvate 2-O-phosphotransferase, EC 2.7.1.40
   H+ + Phosphoenolpyruvate + CDP => Pyruvate + CTP  (cytosol)
   Genes: CP102277_1_1327

12. UTP:pyruvate 2-O-phosphotransferase, EC 2.7.1.40
   H+ + UDP + Phosphoenolpyruvate => Pyruvate + UTP  (cytosol)
   Genes: CP102277_1_1327

13. ITP:pyruvate 2-O-phosphotransferase, EC 2.7.1.40
   H+ + Phosphoenolpyruvate + IDP => Pyruvate + ITP  (cytosol)
   Genes: CP102277_1_1327

14. ITP:D-glucose 6-phosphotransferase, EC 2.7.1.1, 2.7.1.2
   D-Glucose + ITP => H+ + D-glucose-6-phosphate + IDP  (cytosol)
   Genes: CP102277_1_2182

15. ITP:D-fructose 6-phosphotransferase, EC 2.7.1.1, 2.7.1.2
   ITP + D-Fructose => H+ + IDP + D-fructose-6-phosphate  (cytosol)
   Genes: CP102277_1_2182

16. ITP:D-mannose 6-phosphotransferase, EC 2.7.1.1, 2.7.1.2
   ITP + D-Mannose => H+ + IDP + D-mannose-6-phosphate  (cytosol)
   Genes: CP102277_1_2182

17. ITP:D-glucosamine 6-phosphotransferase, EC 2.7.1.1, 2.7.1.2
   ITP + GLUM => H+ + IDP + D-Glucosamine phosphate  (cytosol)
   Genes: CP102277_1_2182

18. ITP:D-hexose 6-phosphotransferase, EC 2.7.1.1, 2.7.1.2
   ITP + D-Hexose => IDP + D-Hexose 6-phosphate  (cytosol)
   Genes: CP102277_1_2182

19. ITP:D-hexose 6-phosphotransferase, EC 2.7.1.1, 2.7.1.2
   ITP + Sorbitol => H+ + IDP + Sorbitol 6-phosphate  (cytosol)
   Genes: CP102277_1_2182

20. ITP:D-glucose 6-phosphotransferase, EC 2.7.1.1, 2.7.1.2
   ITP + ALPHA-D-GLUCOSE => H+ + IDP + 6-O-phosphonato-alpha-D-glucopyranose  (cytosol)
   Genes: CP102277_1_2182

21. alpha-D-Glucose 6-phosphate ketol-isomerase, EC 5.3.1.9
   6-O-phosphonato-alpha-D-glucopyranose <=> 6-O-phosphonato-beta-D-fructofuranose  (cytosol)
   Genes: CP102277_1_2730

22. ITP:D-glucose 6-phosphotransferase, EC 2.7.1.1, 2.7.1.2
   beta-D-Glucose + ITP => H+ + IDP + beta-D-Glucose 6-phosphate  (cytosol)
   Genes: CP102277_1_2182

23. ITP:D-fructose 6-phosphotransferase, EC 2.7.1.1, 2.7.1.2
   ITP + D-Fructose => H+ + IDP + 6-O-phosphonato-beta-D-fructofuranose  (cytosol)
   Genes: CP102277_1_2182

24. ITP:D-mannose 6-phosphotransferase, EC 2.7.1.1, 2.7.1.2
   ITP + ALPHA-D-MANNOSE => H+ + IDP + D-mannose-6-phosphate  (cytosol)
   Genes: CP102277_1_2182

25. ITP:D-mannose 6-phosphotransferase, EC 2.7.1.1, 2.7.1.2
   ITP + beta-D-Mannose => H+ + IDP + D-mannose-6-phosphate  (cytosol)
   Genes: CP102277_1_2182

26. ITP:D-glucosamine 6-phosphotransferase, EC 2.7.1.1, 2.7.1.2
   ITP + beta-D-Glucosamine => H+ + IDP + D-Glucosamine phosphate  (cytosol)
   Genes: CP102277_1_2182

27. dATP:pyruvate 2-O-phosphotransferase, EC 2.7.1.40
   H+ + Phosphoenolpyruvate + dADP => Pyruvate + dATP  (cytosol)
   Genes: CP102277_1_1327

28. dATP:D-glucose 6-phosphotransferase, EC 2.7.1.1, 2.7.1.2
   D-Glucose + dATP => H+ + D-glucose-6-phosphate + dADP  (cytosol)
   Genes: CP102277_1_2182

29. dATP:D-fructose 6-phosphotransferase, EC 2.7.1.1, 2.7.1.2
   D-Fructose + dATP => H+ + D-fructose-6-phosphate + dADP  (cytosol)
   Genes: CP102277_1_2182

30. dATP:D-mannose 6-phosphotransferase, EC 2.7.1.1, 2.7.1.2
   dATP + D-Mannose => H+ + dADP + D-mannose-6-phosphate  (cytosol)
   Genes: CP102277_1_2182

31. dATP:D-glucosamine 6-phosphotransferase, EC 2.7.1.1, 2.7.1.2
   dATP + GLUM => H+ + D-Glucosamine phosphate + dADP  (cytosol)
   Genes: CP102277_1_2182

32. dATP:D-hexose 6-phosphotransferase, EC 2.7.1.1, 2.7.1.2
   dATP + D-Hexose => dADP + D-Hexose 6-phosphate  (cytosol)
   Genes: CP102277_1_2182

33. dATP:D-hexose 6-phosphotransferase, EC 2.7.1.1, 2.7.1.2
   dATP + Sorbitol => H+ + dADP + Sorbitol 6-phosphate  (cytosol)
   Genes: CP102277_1_2182

34. dATP:D-glucose 6-phosphotransferase, EC 2.7.1.1, 2.7.1.2
   dATP + ALPHA-D-GLUCOSE => H+ + dADP + 6-O-phosphonato-alpha-D-glucopyranose  (cytosol)
   Genes: CP102277_1_2182

35. dATP:D-glucose 6-phosphotransferase, EC 2.7.1.1, 2.7.1.2
   beta-D-Glucose + dATP => H+ + dADP + beta-D-Glucose 6-phosphate  (cytosol)
   Genes: CP102277_1_2182

36. dATP:D-fructose 6-phosphotransferase, EC 2.7.1.1, 2.7.1.2
   D-Fructose + dATP => H+ + dADP + 6-O-phosphonato-beta-D-fructofuranose  (cytosol)
   Genes: CP102277_1_2182

37. dATP:D-mannose 6-phosphotransferase, EC 2.7.1.1, 2.7.1.2
   dATP + ALPHA-D-MANNOSE => H+ + dADP + D-mannose-6-phosphate  (cytosol)
   Genes: CP102277_1_2182

38. dATP:D-mannose 6-phosphotransferase, EC 2.7.1.1, 2.7.1.2
   dATP + beta-D-Mannose => H+ + dADP + D-mannose-6-phosphate  (cytosol)
   Genes: CP102277_1_2182

39. dATP:D-glucosamine 6-phosphotransferase, EC 2.7.1.1, 2.7.1.2
   dATP + beta-D-Glucosamine => H+ + D-Glucosamine phosphate + dADP  (cytosol)
   Genes: CP102277_1_2182

40. dGTP:pyruvate 2-O-phosphotransferase, EC 2.7.1.40
   H+ + Phosphoenolpyruvate + dGDP => Pyruvate + dGTP  (cytosol)
   Genes: CP102277_1_1327

41. NTP:pyruvate O2-phosphotransferase, EC 2.7.1.40
   H+ + Phosphoenolpyruvate + NDP => Pyruvate + NTP  (cytosol)
   Genes: CP102277_1_1327

42. ATP:D-fructose 6-phosphotransferase, EC 2.7.1.1, 2.7.1.2
   ATP + D-Fructose => H+ + ADP + D-fructose-6-phosphate  (cytosol)
   Genes: CP102277_1_2182

43. ATP:D-mannose 6-phosphotransferase, EC 2.7.1.1, 2.7.1.2
   ATP + D-Mannose => H+ + ADP + D-mannose-6-phosphate  (cytosol)
   Genes: CP102277_1_2182

44. 2-Phospho-D-glycerate 2,3-phosphomutase, EC 5.4.2.12
   2-Phospho-D-glycerate <=> 3-Phosphoglycerate  (cytosol)
   Genes: CP102277_1_1323

45. ATP:3-phospho-D-glycerate 1-phosphotransferase, EC 2.7.2.3
   ATP + 3-Phosphoglycerate <=> ADP + 1,3-Bisphospho-D-glycerate  (cytosol)
   Genes: CP102277_1_1321

46. D-Glyceraldehyde-3-phosphate:NAD+ oxidoreductase(phosphorylating), EC 1.2.1.12
   Phosphate + NAD + Glyceraldehyde3-phosphate <=> H+ + NADH + 1,3-Bisphospho-D-glycerate  (cytosol)
   Genes: CP102277_1_1320 or CP102277_1_1959

47. 3-phospho-D-glycerate 1,2-phosphomutase, EC 5.4.2.11
   H+ + 1,3-Bisphospho-D-glycerate => DPG  (cytosol)

48. 2,3-bisphospho-D-glycerate 2-phosphohydrolase, EC 5.4.2.11
   H2O + DPG => Phosphate + 2 H+ + 3-Phosphoglycerate  (cytosol)

49. D-Ribulose-5-phosphate 3-epimerase, EC 5.1.3.1
   D-Ribulose5-phosphate <=> D-Xylulose5-phosphate  (cytosol)
   Genes: CP102277_1_769

50. D-Xylulose 5-phosphate D-glyceraldehyde-3-phosphate-lyase (adding phosphate; acetyl-phosphate-forming), EC 4.1.2.9
   Phosphate + D-Xylulose5-phosphate => H2O + Acetylphosphate + Glyceraldehyde3-phosphate  (cytosol)
   Genes: CP102277_1_1820

51. ATP:beta-D-glucose 6-phosphotransferase, EC 2.7.1.1, 2.7.1.2
   beta-D-Glucose + ATP => H+ + ADP + beta-D-Glucose 6-phosphate  (cytosol)
   Genes: CP102277_1_2182

52. ATP:D-glucosamine 6-phosphotransferase, EC 2.7.1.1, 2.7.1.2
   ATP + GLUM => H+ + ADP + D-Glucosamine phosphate  (cytosol)
   Genes: CP102277_1_2182

53. ATP:D-hexose 6-phosphotransferase, EC 2.7.1.1, 2.7.1.2
   ATP + D-Hexose => ADP + D-Hexose 6-phosphate  (cytosol)
   Genes: CP102277_1_2182

54. ATP:D-hexose 6-phosphotransferase, EC 2.7.1.1, 2.7.1.2
   ATP + Sorbitol => H+ + ADP + Sorbitol 6-phosphate  (cytosol)
   Genes: CP102277_1_2182

55. 3-Mercaptolactate:NAD+ oxidoreductase, EC 1.1.1.27
   NAD + 3-Mercaptolactate <=> H+ + NADH + Mercaptopyruvate  (cytosol)
   Genes: CP102277_1_2716

56. 3-Phospho-D-erythronate hydro-lyase, EC 4.2.1.11
   3-Phospho-D-erythronate <=> H2O + Phosphoenol-4-deoxy-3-tetrulosonate  (cytosol)

57. ATP:D-fructose 6-phosphotransferase, EC 2.7.1.1, 2.7.1.2
   ATP + D-Fructose => H+ + ADP + 6-O-phosphonato-beta-D-fructofuranose  (cytosol)
   Genes: CP102277_1_2182

58. ATP:D-mannose 6-phosphotransferase, EC 2.7.1.1, 2.7.1.2
   ATP + ALPHA-D-MANNOSE => H+ + ADP + D-mannose-6-phosphate  (cytosol)
   Genes: CP102277_1_2182

59. ATP:D-mannose 6-phosphotransferase, EC 2.7.1.1, 2.7.1.2
   ATP + beta-D-Mannose => H+ + ADP + D-mannose-6-phosphate  (cytosol)
   Genes: CP102277_1_2182

60. ATP:alpha-D-glucose 6-phosphotransferase, EC 2.7.1.1, 2.7.1.2
   ATP + ALPHA-D-GLUCOSE => H+ + ADP + 6-O-phosphonato-alpha-D-glucopyranose  (cytosol)
   Genes: CP102277_1_2182

61. ATP:D-glucosamine 6-phosphotransferase, EC 2.7.1.1, 2.7.1.2
   ATP + beta-D-Glucosamine => H+ + ADP + D-Glucosamine phosphate  (cytosol)
   Genes: CP102277_1_2182

62. ATP:D-fructose 6-phosphotransferase, EC 2.7.1.1, 2.7.1.2
   ATP + FRUCTOSE => H+ + ADP + 6-O-phosphonato-beta-D-fructofuranose  (cytosol)
   Genes: CP102277_1_2182

63. Ribulose Phosphate 3 Epimerase, EC 5.1.3.1
   L-ribulose-5-phosphate <=> L-Xylulose 5-phosphate  (cytosol)
   Genes: CP102277_1_769

Subsystem: BIFIDOSHUNT2